# Metabolic pathways - Rhagoletis zephyria (snowberry fruit fly) (part 5 of 10)
KEGG pathway rze01100
Organism: Rhagoletis zephyria (snowberry fruit fly) (Eukaryotes > Animals > Insects > Diptera)
Derived from the reference map by orthology, which does not show that the pathway is active here.

[Juvenile hormone biosynthesis, insects, farnesyl-PP => juvenile hormone III (module M01047, partly present)]
2. (2E,6E)-Farnesol <=> 2-trans,6-trans-Farnesal. (2E,6E)-Farnesol + NADP+ <=> 2-trans,6-trans-Farnesal + NADPH + H+ (R03264, EC 1.1.1.216). Catalysed by NADP+-dependent farnesol dehydrogenase: 108354877, 108354962, 108355771, 108361832, 108364657, 108364658, 108364659, 108365866, 108366206, 108371629, 108372167, 108372168, 108372170, 108373881, 108374449, 108374450, 108376360, 108377830, 108379639, 108379911, 108379912, 108379955, 108381154.
3. 2-trans,6-trans-Farnesal <=> Farnesoic acid. 2-trans,6-trans-Farnesal + NAD+ + H2O <=> Farnesoic acid + NADH + H+ (R08146, EC 1.2.1.3). Catalysed by aldehyde dehydrogenase (NAD+): 108354204, 108368570, 108368576, 108369794, 108375505.
4. Farnesoic acid <=> Methyl farnesoate. Farnesoic acid + S-Adenosyl-L-methionine <=> Methyl farnesoate + S-Adenosyl-L-homocysteine (R08147, EC 2.1.1.325). Catalysed by juvenile hormone-III synthase: 108367705, jhamt (108367706), 108373159, 108373160.
5. Methyl farnesoate <=> Juvenile hormone III. Reaction R08148. No gene is listed for this step.
6. From the product of step 3: Farnesoic acid <=> Juvenile hormone III acid. Reaction R10925. No gene is listed for this step.
7. Juvenile hormone III acid <=> Juvenile hormone III. Juvenile hormone III acid + S-Adenosyl-L-methionine <=> Juvenile hormone III + S-Adenosyl-L-homocysteine (R08151, EC 2.1.1.325). Catalysed by juvenile hormone-III synthase: 108367705, jhamt, 108373159, 108373160.

[Inositol phosphate metabolism, Ins(1,3,4,5)P4 => Ins(1,3,4)P3 => myo-inositol (module M00131, partly present)]
1. 1D-myo-Inositol 1,3,4,5-tetrakisphosphate <=> 1D-myo-Inositol 1,3,4-trisphosphate. 1D-myo-Inositol 1,3,4,5-tetrakisphosphate + H2O <=> 1D-myo-Inositol 1,3,4-trisphosphate + Orthophosphate (R03430, EC 3.1.3.56). Catalysed by inositol polyphosphate 5-phosphatase INPP5J/K: 108364811.
2. 1D-myo-Inositol 1,3,4-trisphosphate <=> D-myo-Inositol 3,4-bisphosphate. 1D-myo-Inositol 1,3,4-trisphosphate + H2O <=> D-myo-Inositol 3,4-bisphosphate + Orthophosphate (R03427, EC 3.1.3.57). Catalysed by inositol polyphosphate 1-phosphatase: Ipp (108359566).
3. D-myo-Inositol 3,4-bisphosphate <=> 1D-myo-Inositol 3-phosphate. D-myo-Inositol 3,4-bisphosphate + H2O <=> 1D-myo-Inositol 3-phosphate + Orthophosphate (R04372, EC 3.1.3.66). Catalysed by inositol polyphosphate-4-phosphatase: 108372919, 108378587.
4. 1D-myo-Inositol 3-phosphate <=> myo-Inositol. 1D-myo-Inositol 3-phosphate + H2O <=> myo-Inositol + Orthophosphate (R01187, EC 3.1.3.25). Catalysed by myo-inositol-1(or 4)-monophosphatase: 108353961, LOC108365589 (108365589), LOC108368052 (108368052), LOC108368054 (108368054), LOC108368055 (108368055).

[Catecholamine biosynthesis, tyrosine => dopamine => noradrenaline => adrenaline (module M00042, partly present)]
1. L-Tyrosine <=> 3,4-Dihydroxy-L-phenylalanine. L-Tyrosine + Oxygen <=> 3,4-Dihydroxy-L-phenylalanine + H2O (R00731, EC 1.14.18.1). Catalysed by tyrosinase: 108366181. Alternatively: Tetrahydrobiopterin + L-Tyrosine + Oxygen <=> 3,4-Dihydroxy-L-phenylalanine + Dihydrobiopterin + H2O (R01815, EC 1.14.16.2). Catalysed by tyrosine 3-monooxygenase: 108379189, ple (108380146).
2. 3,4-Dihydroxy-L-phenylalanine <=> Dopamine. 3,4-Dihydroxy-L-phenylalanine <=> Dopamine + CO2 (R02080, EC 4.1.1.28). Catalysed by aromatic-L-amino-acid/L-tryptophan decarboxylase: Ddc (108375249), 108376489.
3. Dopamine <=> L-Noradrenaline. Dopamine + 2 Ascorbate + Oxygen <=> L-Noradrenaline + 2 Monodehydroascorbate + H2O (R02535, EC 1.14.17.1). Catalysed by dopamine beta-monooxygenase: Tbh (108360686).
4. L-Noradrenaline <=> L-Adrenaline. Reaction R02533. No gene is listed for this step.

[Tyrosine degradation, tyrosine => homogentisate (module M00044, partly present)]
1. L-Tyrosine <=> 3-(4-Hydroxyphenyl)pyruvate. L-Tyrosine + 2-Oxoglutarate <=> 3-(4-Hydroxyphenyl)pyruvate + L-Glutamate (R00734, EC 2.6.1.1, 2.6.1.5). Catalysed by tyrosine aminotransferase: 108367752, 108378366; aspartate aminotransferase, cytoplasmic: Got1 (108371149); aspartate aminotransferase, mitochondrial: Got2 (108377765), 108379703, 108381005.
2. 3-(4-Hydroxyphenyl)pyruvate <=> Homogentisate. 3-(4-Hydroxyphenyl)pyruvate + Oxygen <=> Homogentisate + CO2 (R02521, EC 1.13.11.27). Catalysed by 4-hydroxyphenylpyruvate dioxygenase: 108355573, Hpd (108364851), 108371727.
3. Homogentisate <=> 4-Maleylacetoacetate. Reaction R02519. No gene is listed for this step.
4. 4-Maleylacetoacetate <=> 4-Fumarylacetoacetate (R03181, EC 5.2.1.2). Catalysed by maleylacetoacetate isomerase: 108363897, LOC108375150 (108375150).
5. 4-Fumarylacetoacetate <=> Acetoacetate + Fumarate. Acetoacetate + Fumarate <=> 4-Fumarylacetoacetate + H2O (R01364, EC 3.7.1.2). Catalysed by fumarylacetoacetase: 108369547.

[Sphingosine biosynthesis (module M00099, partly present)]
1. Palmitoyl-CoA <=> 3-Dehydrosphinganine. Palmitoyl-CoA + L-Serine <=> 3-Dehydrosphinganine + CoA + CO2 (R01281, EC 2.3.1.50). Catalysed by serine palmitoyltransferase: Spt-I (108361551), 108364007, 108373208, 108383164.
2. 3-Dehydrosphinganine <=> Sphinganine. Reaction R02978. No gene is listed for this step.
3. Sphinganine <=> Dihydroceramide. Acyl-CoA + Sphinganine <=> CoA + Dihydroceramide (R06517, EC 2.3.1.291). Catalysed by sphingoid base N-palmitoyltransferase: schlank (108359033).
4. Dihydroceramide <=> N-Acylsphingosine. Dihydroceramide + 2 Ferrocytochrome b5 + Oxygen + 2 H+ <=> N-Acylsphingosine + 2 Ferricytochrome b5 + 2 H2O (R06519, EC 1.14.19.17). Catalysed by sphingolipid 4-desaturase/C4-monooxygenase: ifc (108373606).
5. N-Acylsphingosine <=> Sphingosine. N-Acylsphingosine + H2O <=> Fatty acid + Sphingosine (R01494, EC 3.5.1.23). Catalysed by alkaline ceramidase: bwa (108371985); neutral ceramidase: CDase (108368730), 108372781.

[Lipoic acid biosynthesis, plants and bacteria, octanoyl-ACP => dihydrolipoyl-E2/H (module M00881, partly present)]
1. Octanoyl-[acp] <=> [Lipoyl-carrier protein E2]-N6-octanoyl-L-lysine. Octanoyl-[acp] + Lipoyl-carrier protein E2 <=> [Lipoyl-carrier protein E2]-N6-octanoyl-L-lysine + Acyl-carrier protein (R12427, EC 2.3.1.181). Catalysed by lipoyltransferase 1: Lipt1.
2. [Lipoyl-carrier protein E2]-N6-octanoyl-L-lysine <=> Enzyme N6-(dihydrolipoyl)lysine. [Lipoyl-carrier protein E2]-N6-octanoyl-L-lysine + [Fe-S] cluster scaffold protein carrying a [4Fe-4S]2+ cluster + 2 S-Adenosyl-L-methionine + 2 Reduced [2Fe-2S] ferredoxin + 8 H+ <=> Enzyme N6-(dihydrolipoyl)lysine + [Fe-S] cluster scaffold protein + 2 Hydrogen sulfide + 4 Fe2+ + 2 L-Methionine + 2 5'-Deoxyadenosine + 2 Oxidized [2Fe-2S] ferredoxin (R12423, EC 2.8.1.8). Catalysed by lipoyl synthase: Las.
3. From the substrate of step 1: Octanoyl-[acp] <=> [Glycine cleavage system H]-N6-octanoyl-L-lysine. Reaction R12428 (Lipt2), as in step 1 of module M00883.
4. [Glycine cleavage system H]-N6-octanoyl-L-lysine <=> Dihydrolipoylprotein. Reaction R12424 (Las), as in step 2 of module M00883.

[Ornithine-ammonia cycle (module M00978, partly present)]
1. Ammonia <=> L-Glutamine. ATP + L-Glutamate + Ammonia <=> ADP + Orthophosphate + L-Glutamine (R00253, EC 6.3.1.2). Catalysed by glutamine synthetase: 108356309, 108356888, Gs1 (108359253), 108373858, 108379469, 108382078.
2. L-Glutamine <=> Carbamoyl phosphate. Reaction R00575 (108371347, 108374780, 108378251), as in step 1 of module M00051.
3. Carbamoyl phosphate <=> L-Citrulline. Reaction R01398. No gene is listed for this step.
4. L-Citrulline <=> N-(L-Arginino)succinate. ATP + L-Citrulline + L-Aspartate <=> AMP + Diphosphate + N-(L-Arginino)succinate (R01954, EC 6.3.4.5). Catalysed by argininosuccinate synthase: Ass (108365136).
5. N-(L-Arginino)succinate <=> L-Arginine. N-(L-Arginino)succinate <=> Fumarate + L-Arginine (R01086, EC 4.3.2.1). Catalysed by argininosuccinate lyase: Argl (108368502), 108381339.
6. L-Arginine <=> CO2 + Ammonia. Reaction R13308. No gene is listed for this step.

[Melatonin biosynthesis, animals, tryptophan => serotonin => melatonin (module M00037, partly present)]
1. L-Tryptophan <=> 5-Hydroxy-L-tryptophan. Tetrahydrobiopterin + L-Tryptophan + Oxygen <=> 5-Hydroxy-L-tryptophan + Dihydrobiopterin + H2O (R01814, EC 1.14.16.4). Catalysed by tryptophan 5-monooxygenase: 108377146, Trhn (108379342).
2. 5-Hydroxy-L-tryptophan <=> Serotonin. 5-Hydroxy-L-tryptophan <=> Serotonin + CO2 (R02701, EC 4.1.1.28). Catalysed by aromatic-L-amino-acid/L-tryptophan decarboxylase: Ddc, 108376489.
3. Serotonin <=> N-Acetylserotonin. Acetyl-CoA + Serotonin <=> CoA + N-Acetylserotonin (R02911, EC 2.3.1.87). Catalysed by arylalkylamine N-acetyltransferase: speck (108366425).
4. N-Acetylserotonin <=> Melatonin. Reaction R03130. No gene is listed for this step.

[Dermatan sulfate degradation (module M00076, partly present)]
1. Dermatan sulfate <=> (GalNAc)2 (GlcA)1 (LIdoA)1 (S)3. Reaction R07820. No gene is listed for this step.
2. (GalNAc)2 (GlcA)1 (LIdoA)1 (S)3 <=> (GalNAc)2 (GlcA)1 (LIdoA)1 (S)2. G13041 + H2O <=> G13042 + Sulfate (R07821, EC 3.1.6.13). Catalysed by iduronate 2-sulfatase: 108356608, Ids.
3. (GalNAc)2 (GlcA)1 (LIdoA)1 (S)2 <=> (GalNAc)2 (GlcA)1 (S)2. G13042 + H2O <=> G12336 + L-Iduronic acid (R07822, EC 3.2.1.76). Catalysed by L-iduronidase: Idua.
4. (GalNAc)2 (GlcA)1 (S)2 <=> (GalNAc)2 (GlcA)1 (S)1. G12336 + H2O <=> G13043 + Sulfate (R07823, EC 3.1.6.12). Catalysed by arylsulfatase B: 108368059, 108370613.
5. (GalNAc)2 (GlcA)1 (S)1 <=> DWA-2. Reaction R07824. No gene is listed for this step.

[Molybdenum cofactor biosynthesis, GTP => molybdenum cofactor (module M00880, partly present)]
1. GTP <=> (8S)-3',8-Cyclo-7,8-dihydroguanosine 5'-triphosphate. Reaction R09394. No gene is listed for this step.
2. (8S)-3',8-Cyclo-7,8-dihydroguanosine 5'-triphosphate <=> Precursor Z. Reaction R11372. No gene is listed for this step.
3. Precursor Z <=> Molybdopterin. Precursor Z + 2 Thiocarboxy-[sulfur-carrier protein] <=> Molybdopterin + 2 Sulfur-carrier protein (R09395, EC 2.8.1.12). Catalysed by molybdopterin synthase catalytic subunit: Mocs2B (108365858), 108375909, 108376508.
4. Molybdopterin <=> Adenylated molybdopterin. ATP + Molybdopterin <=> Diphosphate + Adenylated molybdopterin (R09726, EC 2.7.7.75). Catalysed by gephyrin: cin (108370138).
5. Adenylated molybdopterin <=> Molybdoenzyme molybdenum cofactor. Adenylated molybdopterin + Molybdate <=> Molybdoenzyme molybdenum cofactor + AMP + H2O (R09735, EC 2.10.1.1). Catalysed by gephyrin: cin.

[CMP-Neu5Ac/Neu5Gc biosynthesis, animals, UDP-GlcNAc => CMP-Neu5Ac => CMP-Neu5Gc (module M00955, partly present)]
1. UDP-N-acetyl-alpha-D-glucosamine <=> N-Acetyl-D-mannosamine. Reaction R00414. No gene is listed for this step.
2. N-Acetyl-D-mannosamine <=> N-Acetyl-D-mannosamine 6-phosphate. Reaction R02705. No gene is listed for this step.
3. N-Acetyl-D-mannosamine 6-phosphate <=> N-Acetylneuraminate 9-phosphate. N-Acetylneuraminate 9-phosphate + Orthophosphate <=> N-Acetyl-D-mannosamine 6-phosphate + Phosphoenolpyruvate + H2O (R04435, EC 2.5.1.56, 2.5.1.57). Catalysed by sialic acid synthase: NANS (108365099).
4. N-Acetylneuraminate 9-phosphate <=> N-Acetylneuraminate. N-Acetylneuraminate 9-phosphate + H2O <=> N-Acetylneuraminate + Orthophosphate (R01805, EC 3.1.3.29). Catalysed by N-acylneuraminate-9-phosphatase: 108372759, 108382452.
5. N-Acetylneuraminate <=> CMP-N-acetylneuraminate. CTP + N-Acetylneuraminate <=> Diphosphate + CMP-N-acetylneuraminate (R01117, EC 2.7.7.43). Catalysed by N-acylneuraminate/3-deoxy-D-glycero-D-galacto-nononate cytidylyltransferase: Csas (108362028).
6. CMP-N-acetylneuraminate <=> CMP-N-glycoloylneuraminate. Reaction R01115. No gene is listed for this step.

[GPI-anchor remodeling (module M00983, partly present)]
1. C22970 <=> C22971. Reaction R13398. No gene is listed for this step.
2. C22971 <=> C22963. C22971 + H2O <=> C22963 + Ethanolamine phosphate (R13399, EC 3.1.-.-). Catalysed by ethanolamine phosphate phosphodiesterase: PGAP5 (108359938).
3. C22963 <=> C22964. C22963 + H2O <=> C22964 + Unsaturated fatty acid (R13394, EC 3.1.1.-). Catalysed by post-GPI attachment to proteins factor 3: PGAP3 (108353958), LOC108364177 (108364177).
4. C22964 <=> C22965. C22964 + Stearoyl-CoA <=> C22965 + CoA (R13396, EC 2.3.1.-). Catalysed by post-GPI attachment to proteins factor 2: 108372044, 108374141.

[C19-Steroid hormone biosynthesis, pregnenolone => testosterone => dihydrotestosterone (module M00976, partly present)]
1. Pregnenolone <=> 17alpha-Hydroxypregnenolone. Reaction R03783. No gene is listed for this step.
2. 17alpha-Hydroxypregnenolone <=> Dehydroepiandrosterone. Reaction R08517. No gene is listed for this step.
3. Dehydroepiandrosterone <=> Androstenedione. Dehydroepiandrosterone + NAD+ <=> Androstenedione + NADH + H+ (R01837, EC 1.1.1.145, 5.3.3.1). Catalysed by 3beta-hydroxy-Delta5-steroid dehydrogenase / steroid Delta-isomerase: 108370312.
4. Androstenedione <=> Testosterone. Testosterone + NAD+ <=> Androstenedione + NADH + H+ (R01836, EC 1.1.1.239). Catalysed by 17beta-estradiol 17-dehydrogenase / 3alpha(17beta)-hydroxysteroid dehydrogenase (NAD+) / 3-oxoacyl-[acyl-carrier protein] reductase alpha subunit: 108378376, 108378742.
5. Testosterone <=> Dihydrotestosterone. Dihydrotestosterone + NADP+ <=> Testosterone + NADPH + H+ (R02497, EC 1.3.1.22). Catalysed by 3-oxo-5-alpha-steroid 4-dehydrogenase 3 / polyprenol reductase: 108369872.

[GABA biosynthesis, eukaryotes, putrescine => GABA (module M00135, partly present)]
1. Putrescine <=> N-Acetylputrescine. Reaction R01156. No gene is listed for this step.
2. N-Acetylputrescine <=> N4-Acetylaminobutanal. N-Acetylputrescine + H2O + Oxygen <=> N4-Acetylaminobutanal + Ammonia + Hydrogen peroxide (R04025, EC 1.4.3.4). Catalysed by monoamine oxidase: 108366013, 108371695.
3. N4-Acetylaminobutanal <=> 4-Acetamidobutanoate. N4-Acetylaminobutanal + NAD+ + H2O <=> 4-Acetamidobutanoate + NADH + H+ (R05050, EC 1.2.1.3). Catalysed by aldehyde dehydrogenase (NAD+): 108354204, 108368570, 108368576, 108369794, 108375505; aldehyde dehydrogenase family 7 member A1: Aldh7A1, 108379145.
4. 4-Acetamidobutanoate <=> 4-Aminobutanoate. Reaction R01987. No gene is listed for this step.

[Glycosaminoglycan biosynthesis, chondroitin sulfate backbone (module M00058, partly present)]
1. (Gal)2 (GlcA)1 (Xyl)1 (Ser)1 <=> (Gal)2 (GalNAc)1 (GlcA)1 (Xyl)1 (Ser)1. Reaction R05929. No gene is listed for this step.
2. (Gal)2 (GalNAc)1 (GlcA)1 (Xyl)1 (Ser)1 <=> (Gal)2 (GalNAc)1 (GlcA)2 (Xyl)1 (Ser)1. UDP-D-glucuronate + G00158 <=> UDP + G00159 (R05931, EC 2.4.1.226). Catalysed by chondroitin polymerizing factor: Chpf (108366164); chondroitin sulfate synthase: 108377302.
3. (Gal)2 (GalNAc)1 (GlcA)2 (Xyl)1 (Ser)1 <=> (Gal)2 (GalNAc)2 (GlcA)2 (Xyl)1 (Ser)1. UDP-N-acetyl-D-galactosamine + G00159 <=> UDP + G00160 (R05932, EC 2.4.1.175). Catalysed by chondroitin polymerizing factor: Chpf; chondroitin sulfate synthase: 108377302.

[Propanoyl-CoA metabolism, propanoyl-CoA => succinyl-CoA (module M00741, partly present)]
1. Propanoyl-CoA <=> (S)-Methylmalonyl-CoA. ATP + Propanoyl-CoA + HCO3- <=> ADP + Orthophosphate + (S)-Methylmalonyl-CoA (R01859, EC 6.4.1.3). Catalysed by propionyl-CoA carboxylase alpha subunit: 108382649; propionyl-CoA carboxylase beta subunit: 108363487, LOC108376521 (108376521).
2. (S)-Methylmalonyl-CoA <=> (R)-Methylmalonyl-CoA. Reaction R02765. No gene is listed for this step.
3. (R)-Methylmalonyl-CoA <=> Succinyl-CoA (R00833, EC 5.4.99.2). Catalysed by methylmalonyl-CoA mutase: 108376331.

[Phosphatidylethanolamine (PE) biosynthesis, PA => PS => PE (module M00093, partly present)]
1. Phosphatidate <=> CDP-diacylglycerol. CTP + Phosphatidate <=> Diphosphate + CDP-diacylglycerol (R01799, EC 2.7.7.41). Catalysed by phosphatidate cytidylyltransferase: Cds (108358229), 108379338.
2. CDP-diacylglycerol <=> Phosphatidylserine. Reaction R01800. No gene is listed for this step.
3. Phosphatidylserine <=> Phosphatidylethanolamine. Phosphatidylserine <=> Phosphatidylethanolamine + CO2 (R02055, EC 4.1.1.65). Catalysed by phosphatidylserine decarboxylase: 108362645, 108362646.

[Further reactions]
* (25R)-3alpha,7alpha,12alpha-Trihydroxy-5beta-cholestan-26-oyl-CoA <=> (25S)-3alpha,7alpha,12alpha-Trihydroxy-5beta-cholestan-26-oyl-CoA (R08734, EC 5.1.99.4). Catalysed by alpha-methylacyl-CoA racemase: Amacr (108359535), 108371603.
* (25R)-3alpha,7alpha-Dihydroxy-5beta-cholestanoyl-CoA <=> (25S)-3alpha,7alpha-Dihydroxy-5beta-cholestanoyl-CoA (R08739, EC 5.1.99.4). Catalysed by alpha-methylacyl-CoA racemase: Amacr, 108371603.
* 4,4-Dimethyl-5alpha-cholesta-8,14,24-trien-3beta-ol <=> 14-Demethyllanosterol. 14-Demethyllanosterol + NADP+ <=> 4,4-Dimethyl-5alpha-cholesta-8,14,24-trien-3beta-ol + NADPH + H+ (R05639, EC 1.3.1.70). Catalysed by Delta14-sterol reductase (lamin-B receptor): LOC108354984 (108354984), LOC108359437 (108359437).
* OPC8-CoA <=> trans-2-Enoyl-OPC8-CoA. OPC8-CoA + FAD <=> trans-2-Enoyl-OPC8-CoA + FADH2 (R07888, EC 1.3.3.6). Catalysed by acyl-CoA oxidase: LOC108361270, LOC108366627, Acox3, ACOX1, LOC108374335, LOC108375132, LOC108379962.
* OPC6-CoA <=> trans-2-Enoyl-OPC6-CoA. OPC6-CoA + FAD <=> trans-2-Enoyl-OPC6-CoA + FADH2 (R07892, EC 1.3.3.6). Catalysed by acyl-CoA oxidase: LOC108361270, LOC108366627, Acox3, ACOX1, LOC108374335, LOC108375132, LOC108379962.
* OPC4-CoA <=> trans-2-Enoyl-OPC4-CoA. OPC4-CoA + FAD <=> trans-2-Enoyl-OPC4-CoA + FADH2 (R07896, EC 1.3.3.6). Catalysed by acyl-CoA oxidase: LOC108361270, LOC108366627, Acox3, ACOX1, LOC108374335, LOC108375132, LOC108379962.
* 4-Coumarate <=> p-Coumaroyl-CoA. ATP + 4-Coumarate + CoA <=> AMP + Diphosphate + p-Coumaroyl-CoA (R01616, EC 6.2.1.12). Catalysed by 4-coumarate--CoA ligase: 108362643.
* Pyruvate <=> Oxaloacetate. ATP + Pyruvate + HCO3- <=> ADP + Orthophosphate + Oxaloacetate (R00344, EC 6.4.1.1). Catalysed by pyruvate carboxylase: PCB (108360530), 108379644.
* 2-Oxoglutarate <=> L-Glutamate. L-Glutamate + NADP+ + H2O <=> 2-Oxoglutarate + Ammonia + NADPH + H+ (R00248, EC 1.4.1.3). Catalysed by glutamate dehydrogenase (NAD(P)+): Gdh (108363005), bb8 (108365997).
* D-Erythrose 4-phosphate + Glycerone phosphate <=> Sedoheptulose 1,7-bisphosphate. Sedoheptulose 1,7-bisphosphate <=> Glycerone phosphate + D-Erythrose 4-phosphate (R01829, EC 4.1.2.13). Catalysed by fructose-bisphosphate aldolase, class I: 108368191, 108376711, 108377956.
* 3-Methyl-2-oxobutanoic acid <=> L-Valine. L-Valine + 2-Oxoglutarate <=> 3-Methyl-2-oxobutanoic acid + L-Glutamate (R01214, EC 2.6.1.42). Catalysed by branched-chain amino acid aminotransferase: 108354011, Bcat.
* (S)-3-Methyl-2-oxopentanoic acid <=> L-Isoleucine. L-Isoleucine + 2-Oxoglutarate <=> (S)-3-Methyl-2-oxopentanoic acid + L-Glutamate (R02199, EC 2.6.1.42). Catalysed by branched-chain amino acid aminotransferase: 108354011, Bcat.
* Dolichyl phosphate D-mannose + [Protein]-L-serine <=> (Man)1 (Ser/Thr)1. Dolichyl phosphate D-mannose + [Protein]-L-serine <=> Dolichyl phosphate + G13027 (R07620, EC 2.4.1.109). Catalysed by dolichyl-phosphate-mannose-protein mannosyltransferase: 108358072, 108374418, rt (108376373), 108380973.
* (GalNAc)1 (GlcNAc)1 (Man)1 (Rib-ol)1 (P)2 (Ser/Thr)1 <=> (GalNAc)1 (GlcNAc)1 (Man)1 (Rib-ol)2 (P)3 (Ser/Thr)1. G13093 + CDP-ribitol <=> G13094 + CMP (R12295, EC 2.7.8.-). Catalysed by fukutin-related protein: 108373219.
* (GalNAc)1 (GlcNAc)1 (Man)1 (Rib-ol)2 (Xyl)1 (P)3 (Ser/Thr)1 <=> (GalNAc)1 (GlcA)1 (GlcNAc)1 (Man)1 (Rib-ol)2 (Xyl)1 (P)3 (Ser/Thr)1. G13095 + UDP-D-glucuronate <=> G13096 + UDP (R12296, EC 2.4.1.-). Catalysed by beta-1,4-glucuronyltransferase 1: 108354299.
* (GalNAc)1 (GlcA)1 (GlcNAc)1 (Man)1 (Rib-ol)2 (Xyl)1 (P)3 (Ser/Thr)1 <=> (GalNAc)1 (GlcA)1 (GlcNAc)1 (Man)1 (Rib-ol)2 (Xyl)2 (P)3 (Ser/Thr)1. G13096 + UDP-D-xylose <=> G13097 + UDP (R12297, EC 2.4.2.-). Catalysed by glycosyltransferase-like protein LARGE: 108382157.
* (GalNAc)1 (GlcA)1 (GlcNAc)1 (Man)1 (Rib-ol)2 (Xyl)2 (P)3 (Ser/Thr)1 <=> (GalNAc)1 (GlcA)2 (GlcNAc)1 (Man)1 (Rib-ol)2 (Xyl)2 (P)3 (Ser/Thr)1. G13097 + UDP-D-glucuronate <=> G13098 + UDP (R12298, EC 2.4.1.-). Catalysed by glycosyltransferase-like protein LARGE: 108382157.
* D-Glycerate <=> 2-Phospho-D-glycerate. D-Glycerate + ATP <=> 2-Phospho-D-glycerate + ADP (R08572, EC 2.7.1.165). Catalysed by glycerate 2-kinase: 108377794, 108381152.
* Malonyl-[acp] methyl ester <=> 3-Ketoglutaryl-[acp] methyl ester. Malonyl-[acp] methyl ester + Malonyl-[acyl-carrier protein] <=> 3-Ketoglutaryl-[acp] methyl ester + CO2 + Acyl-carrier protein (R10115, EC 2.3.1.179). Catalysed by 3-oxoacyl-[acyl-carrier-protein] synthase II: LOC108362992, 108376262.
* Glutaryl-[acp] methyl ester <=> 3-Ketopimeloyl-[acp] methyl ester. Glutaryl-[acp] methyl ester + Malonyl-[acyl-carrier protein] <=> 3-Ketopimeloyl-[acp] methyl ester + CO2 + Acyl-carrier protein (R10119, EC 2.3.1.179). Catalysed by 3-oxoacyl-[acyl-carrier-protein] synthase II: LOC108362992, 108376262.
* Uridine <=> alpha-D-Ribose 1-phosphate. Uridine + Orthophosphate <=> Uracil + alpha-D-Ribose 1-phosphate (R01876, EC 2.4.2.3). Catalysed by uridine phosphorylase: LOC108362063 (108362063), LOC108363993 (108363993), LOC108364734 (108364734), 108381434.
* Riboflavin <=> FMN. ATP + Riboflavin <=> ADP + FMN (R00549, EC 2.7.1.26). Catalysed by riboflavin kinase: Rfk (108375944).
* FMN <=> FAD. ATP + FMN <=> Diphosphate + FAD (R00161, EC 2.7.7.2). Catalysed by FAD synthetase: 108369985.
* 5-Methoxy-2-methyl-3-(all-trans-polyprenyl)benzene-1,4-diol <=> 3-Demethylubiquinol. 5-Methoxy-2-methyl-3-(all-trans-polyprenyl)benzene-1,4-diol + Reduced acceptor + Oxygen <=> 3-Demethylubiquinol + Acceptor + H2O (R12067, EC 1.14.99.60). Catalysed by 3-demethoxyubiquinol 3-hydroxylase: Coq7.
* L-Cystathionine <=> L-Homocysteine. L-Cystathionine + H2O <=> L-Homocysteine + Ammonia + Pyruvate (R01286, EC 4.4.1.13). Catalysed by kynurenine---oxoglutarate transaminase / cysteine-S-conjugate beta-lyase / glutamine---phenylpyruvate transaminase: Kyat (108380433).
* L-Homocysteine <=> L-Methionine. 5-Methyltetrahydrofolate + L-Homocysteine <=> Tetrahydrofolate + L-Methionine (R00946, EC 2.1.1.13). Catalysed by 5-methyltetrahydrofolate--homocysteine methyltransferase: 108366882.
* (GlcNAc)3 (Man)5 (Asn)1 <=> (GlcNAc)3 (Man)3 (Asn)1. G00013 + 2 H2O <=> G00014 + 2 alpha-D-Mannose (R05984, EC 3.2.1.114). Catalysed by alpha-mannosidase II: alpha-Man-IIa (108378692).
* (GlcNAc)3 (Man)3 (Asn)1 <=> (GlcNAc)4 (Man)3 (Asn)1. UDP-N-acetyl-D-glucosamine + G00014 <=> UDP + G00015 (R05985, EC 2.4.1.143). Catalysed by alpha-1,6-mannosyl-glycoprotein beta-1,2-N-acetylglucosaminyltransferase: Mgat2 (108355373).
* (GlcNAc)4 (Man)3 (Asn)1 <=> (GlcNAc)5 (Man)3 (Asn)1. UDP-N-acetyl-D-glucosamine + G00015 <=> UDP + G00020 (R05987, EC 2.4.1.145). Catalysed by alpha-1,3-mannosylglycoprotein beta-1,4-N-acetylglucosaminyltransferase A/B: 108360971, 108366018, Mgat4a (108380140).
* (GlcNAc)4 (Man)3 (Asn)1 <=> Core fucose. GDP-L-fucose + G00015 <=> GDP + Core fucose (R05988, EC 2.4.1.68). Catalysed by glycoprotein 6-alpha-L-fucosyltransferase: FucT6 (108364522).
* 5-Carboxy-2-pentenoyl-CoA <=> (3S)-3-Hydroxyadipyl-CoA. 5-Carboxy-2-pentenoyl-CoA + H2O <=> (3S)-3-Hydroxyadipyl-CoA (R06942, EC 4.2.1.17). Catalysed by enoyl-CoA hydratase: Echs1, 108373217, 108383004; enoyl-CoA hydratase / long-chain 3-hydroxyacyl-CoA dehydrogenase: 108354841, 108375603.
* (3S)-3-Hydroxyadipyl-CoA <=> 3-Oxoadipyl-CoA. (3S)-3-Hydroxyadipyl-CoA + NAD+ <=> 3-Oxoadipyl-CoA + NADH + H+ (R06941, EC 1.1.1.35). Catalysed by 3-hydroxyacyl-CoA dehydrogenase: 108378561.
* (Z)-But-2-ene-1,2,3-tricarboxylate <=> (2S,3R)-3-Hydroxybutane-1,2,3-tricarboxylate. (2S,3R)-3-Hydroxybutane-1,2,3-tricarboxylate <=> (Z)-But-2-ene-1,2,3-tricarboxylate + H2O (R04425, EC 4.2.1.99). Catalysed by aconitate hydratase A / 2-methylisocitrate dehydratase: LOC108367673.
* D-Fructose 6-phosphate <=> D-Mannose 6-phosphate. D-Mannose 6-phosphate <=> D-Fructose 6-phosphate (R00772, EC 5.3.1.8). Catalysed by mannose-6-phosphate isomerase: Mpi (108358817).
* Oxaloacetate <=> L-Aspartate. L-Aspartate + 2-Oxoglutarate <=> Oxaloacetate + L-Glutamate (R00355, EC 2.6.1.1). Catalysed by aspartate aminotransferase, cytoplasmic: Got1; aspartate aminotransferase, mitochondrial: Got2, 108379703, 108381005.
* Pyruvate <=> L-Alanine. L-Alanine + 2-Oxoglutarate <=> Pyruvate + L-Glutamate (R00258, EC 2.6.1.2). Catalysed by alanine transaminase: 108373102, 108379119, 108381728.
* Glycine <=> 5-Aminolevulinate. Succinyl-CoA + Glycine <=> 5-Aminolevulinate + CoA + CO2 (R00830, EC 2.3.1.37). Catalysed by 5-aminolevulinate synthase: Alas (108359265), 108369660.
* 7,8-Dihydroneopterin 3'-triphosphate <=> 6-Carboxy-5,6,7,8-tetrahydropterin. 7,8-Dihydroneopterin 3'-triphosphate + H2O <=> 6-Carboxy-5,6,7,8-tetrahydropterin + Acetaldehyde + Triphosphate (R09959, EC 4.1.2.50). Catalysed by 6-pyruvoyltetrahydropterin/6-carboxytetrahydropterin synthase: 108370384, pr.
* Acetate <=> Acetyl-CoA. ATP + Acetate + CoA <=> AMP + Diphosphate + Acetyl-CoA (R00235, EC 6.2.1.1). Catalysed by acetyl-CoA synthetase: LOC108365590 (108365590), 108369192, 108382554.
* L-Gulonate <=> L-Gulono-1,4-lactone. L-Gulono-1,4-lactone + H2O <=> L-Gulonate (R02933, EC 3.1.1.17). Catalysed by gluconolactonase: 108376155.
* 2-Oxo-3-hydroxy-4-phosphobutanoate <=> O-Phospho-4-hydroxy-L-threonine. O-Phospho-4-hydroxy-L-threonine + 2-Oxoglutarate <=> 2-Oxo-3-hydroxy-4-phosphobutanoate + L-Glutamate (R05085, EC 2.6.1.52). Catalysed by phosphoserine aminotransferase: 108367766, 108374813.
* Pyridoxine phosphate <=> Pyridoxal phosphate. Pyridoxine phosphate + Oxygen <=> Hydrogen peroxide + Pyridoxal phosphate (R00278, EC 1.4.3.5). Catalysed by pyridoxamine 5'-phosphate oxidase: sgll (108371099), 108377136.
* Thiamin monophosphate <=> Thiamine. Thiamin monophosphate + H2O <=> Thiamine + Orthophosphate (R02135, EC 3.1.3.1, 3.1.3.2). Catalysed by alkaline phosphatase: 108353836, 108354632, 108355372, Alp12, phu, 108359542, 108359543, 108359546, 108371703, 108374434, 108374435, Alp10, 108375794, 108379652; low molecular weight phosphotyrosine protein phosphatase: 108375001, 108382366.
* Thiamine <=> Thiamin diphosphate. ATP + Thiamine <=> AMP + Thiamin diphosphate (R00619, EC 2.7.6.2). Catalysed by thiamine pyrophosphokinase: 108356591.
* L-Tryptophan <=> Tryptamine. L-Tryptophan <=> Tryptamine + CO2 (R00685, EC 4.1.1.105, 4.1.1.28). Catalysed by aromatic-L-amino-acid/L-tryptophan decarboxylase: Ddc, 108376489.
* 17alpha-Hydroxypregnenolone <=> 17alpha-Hydroxyprogesterone. 17alpha-Hydroxypregnenolone + NAD+ <=> 17alpha-Hydroxyprogesterone + NADH + H+ (R03327, EC 1.1.1.145, 5.3.3.1). Catalysed by 3beta-hydroxy-Delta5-steroid dehydrogenase / steroid Delta-isomerase: 108370312.
* Pregnenolone <=> Progesterone. Pregnenolone + NAD+ <=> Progesterone + NADH + H+ (R02216, EC 1.1.1.145, 5.3.3.1). Catalysed by 3beta-hydroxy-Delta5-steroid dehydrogenase / steroid Delta-isomerase: 108370312.
* [Protein]-L-serine + UDP-N-acetyl-D-galactosamine <=> Tn antigen. UDP-N-acetyl-D-galactosamine + [Protein]-L-serine <=> UDP + Tn antigen (R05907, EC 2.4.1.41). Catalysed by polypeptide N-acetylgalactosaminyltransferase: 108354064, Pgant7 (108354312), 108356686, 108357612, 108358855, 108358857, 108359008, Pgant1 (108363505), Pgant9 (108364330), Pgant2 (108365515), Pgant35A (108367105), 108370530, Pgant5 (108371455), Pgant3 (108372218), 108372414, 108373017, 108373364, 108374107, 108374108, 108375454, 108378332.
* Tn antigen <=> Thomsen-Friedenreich antigen. UDP-D-galactose + Tn antigen <=> UDP + Thomsen-Friedenreich antigen (R05908, EC 2.4.1.122). Catalysed by glycoprotein-N-acetylgalactosamine 3-beta-galactosyltransferase: LOC108358829 (108358829), LOC108363238 (108363238), LOC108363952 (108363952), LOC108371248 (108371248), C1GalTA (108371666), 108376333.
* L-Threonine <=> 2-Oxobutanoate. L-Threonine <=> 2-Oxobutanoate + Ammonia (R00996, EC 4.3.1.19). Catalysed by threonine dehydratase: LOC108370826 (108370826), LOC108370827 (108370827), LOC108379267 (108379267).
* L-Cystathionine <=> L-Cysteine. L-Cystathionine + H2O <=> L-Cysteine + Ammonia + 2-Oxobutanoate (R01001, EC 4.4.1.1). Catalysed by cystathionine gamma-lyase: 108362317, 108372873, 108380925.
* L-Tyrosine <=> Tyramine. L-Tyrosine <=> Tyramine + CO2 (R00736, EC 4.1.1.28). Catalysed by aromatic-L-amino-acid/L-tryptophan decarboxylase: Ddc, 108376489.
* (2R)-3-Sulfolactate <=> 3-Sulfopyruvate. (2R)-3-Sulfolactate + NAD+ <=> 3-Sulfopyruvate + NADH + H+ (R07136, EC 1.1.1.37). Catalysed by malate dehydrogenase: Mdh1, 108382054; malate dehydrogenase: 108366201, Mdh2, 108371296, 108371473, 108378326.
* N-Acetylornithine <=> L-Ornithine. N-Acetylornithine + H2O <=> Acetate + L-Ornithine (R00669, EC 3.5.1.14). Catalysed by aminoacylase: 108364405, 108374913, 108374915, 108380894.
* L-Aspartate <=> beta-Alanine. L-Aspartate <=> beta-Alanine + CO2 (R00489, EC 4.1.1.11, 4.1.1.15). Catalysed by glutamate decarboxylase: 108380598; sulfinoalanine decarboxylase / aspartate 1-decarboxylase: 108359880, b (108371911).
* Acetoacetate <=> (R)-3-Hydroxybutanoate. (R)-3-Hydroxybutanoate + NAD+ <=> Acetoacetate + NADH + H+ (R01361, EC 1.1.1.30). Catalysed by 3-hydroxybutyrate dehydrogenase: sro (108365552), 108370239.
* L-Serine <=> Pyruvate. L-Serine <=> Pyruvate + Ammonia (R00220, EC 4.3.1.19). Catalysed by threonine dehydratase: LOC108370826, LOC108370827, LOC108379267.
* 3-Aminopropanal <=> beta-Alanine. 3-Aminopropanal + NAD+ + H2O <=> beta-Alanine + NADH + H+ (R00904, EC 1.2.1.3, 1.2.1.5). Catalysed by aldehyde dehydrogenase (NAD+): 108354204, 108368570, 108368576, 108369794, 108375505; aldehyde dehydrogenase (NAD(P)+): Aldh-III (108359609), 108373981; aldehyde dehydrogenase family 7 member A1: Aldh7A1, 108379145.
* L-Glutamate + L-Cysteine <=> gamma-L-Glutamyl-L-cysteine. ATP + L-Glutamate + L-Cysteine <=> ADP + Orthophosphate + gamma-L-Glutamyl-L-cysteine (R00894, EC 6.3.2.2). Catalysed by glutamate---cysteine ligase catalytic subunit: 108378431, Gclc (108378643); glutamate---cysteine ligase regulatory subunit: Gclm (108359412).
* N-Acetyl-alpha-D-galactosamine 1-phosphate <=> UDP-N-acetyl-D-galactosamine. UTP + N-Acetyl-alpha-D-galactosamine 1-phosphate <=> Diphosphate + UDP-N-acetyl-D-galactosamine (R10183, EC 2.7.7.83). Catalysed by UDP-N-acetylglucosamine/UDP-N-acetylgalactosamine diphosphorylase: 108355710, 108361352.
